AGORA2 Bacteroides pyogenes JCM 10003: Reactions with no subsystem
Organism: Bacteroides pyogenes JCM 10003
6 reactions.

- 2 proton [cytosol] + Menaquinol 8 [cytosol] + 0.5 O2 [cytosol] -> Water [cytosol] + 2 proton [periplasm] + Menaquinone 8 [cytosol]. cytochrome oxidase bd (menaquinol-8: 2 protons), periplasmatic, no gene assigned.
- 0.0079397 10-Formyltetrahydrofolate + 0.0079397 2-Demethylmenaquinone 8 + 0.0079397 5-Methyltetrahydrofolate + 0.0079397 acyl carrier protein + 0.0018061 Peptidoglycan polymer (n subunits) + 0.0079397 Adenosylcobalamin + 0.26756 L-alanine + 0.0079397 S-Adenosyl-L-methionine + 0.1934 L-arginine + 0.14833 L-asparagine + 0.14833 L-aspartate + 41.2914 ATP + 0.0079397 calcium(2+) + 0.0079397 Chloride + 0.0085871 cardiolipin (tetraoctadecanoyl, n-C18:0) + 0.0085871 cardiolipin (14-methyl-hexadecanoyl, anteiso-C17) + 0.0085871 cardiolipin (15-methyl-hexadecanoyl, iso-C17) + 0.0079397 Coenzyme A + 0.0079397 Co2+ + 0.025039 core oligosaccharide lipid A + 0.026124 CTP + 0.0079397 Cu2+ + 0.056954 L-cysteine + 0.014458 dATP + 0.012416 dCTP + 0.012416 dGTP + DNA replication + 0.014458 dTTP + 0.0079397 Flavin adenine dinucleotide oxidized + 0.0079397 Fe2+ + 0.0079397 Fe3+ + 0.261 L-glutamine + 0.261 L-glutamate + 0.40933 Glycine + 0.0079397 Reduced glutathione + 0.042403 GTP + 41.257 proton + 0.081948 L-histidine + 0.27043 L-isoleucine + 0.0079397 potassium + 0.02504 KDO(2)-lipid IV(A) with laurate + 0.34746 L-leucine + 0.3237 L-lysine + 0.1135 L-methionine + 0.0079397 magnesium + 0.0079397 Mn2+ + 0.0079397 Menaquinone 8 + 0.0079397 Nicotinamide adenine dinucleotide + 0.0079397 Nicotinamide adenine dinucleotide phosphate + 0.0085871 phosphatidylethanolamine (dioctadecanoyl, n-C18:0) + 0.0085871 Phosphatidylethanolamine (14-methyl-hexadecanoyl, anteiso-C17) + 0.0085871 Phosphatidylethanolamine (15-methyl-hexadecanoyl, iso-C17) + 0.0085871 Phosphatidylglycerol (dioctadecanoyl, n-C18:0) + 0.0085871 Phosphatidylglycerol (14-methyl-hexadecanoyl, anteiso-C17) + 0.0085871 Phosphatidylglycerol (15-methyl-hexadecanoyl, iso-C17) + 0.17619 L-phenylalanine + 0.0079397 Protoheme + 0.16103 L-proline + Protein biosynthesis + 0.0079397 Putrescine + 0.0079397 Pyridoxal 5-phosphate + 0.0079397 Ubiquinone-8 + 0.0079397 Riboflavin + RNA transcription + 0.21675 L-serine + 0.0079397 Siroheme + 0.0079397 sulfate + 0.0079397 Spermidine + 0.0079397 5,6,7,8-Tetrahydrofolate + 0.0079397 Thiamine diphosphate + 0.18684 L-threonine + 0.054496 L-tryptophan + 0.11104 L-tyrosine + 0.0018061 Undecaprenyl diphosphate + 0.028225 UTP + 0.30772 L-valine + 0.0079397 Zinc -> 0.0072242 Peptidoglycan polymer (n-1 subunits) + 41.257 ADP + 0.0079397 apoprotein + Produced biomass + 0.0079397 Cobinamide + 0.0079397 5,6-Dimethylbenzimidazole + 45.354 Water + 41.2491 hydrogenphosphate + 0.1849 Diphosphate in the cytosol. bio1, no gene assigned.
- 2 proton [cytosol] + 0.5 O2 [cytosol] + Ubiquinol-8 [cytosol] -> Water [cytosol] + 2 proton [periplasm] + Ubiquinone-8 [cytosol]. cytochrome oxidase bd (ubiquinol-8: 2 protons), periplasmatic, no gene assigned.
- Reduced ferredoxin -> Oxidized ferredoxin + Hydrogen in the cytosol. hydrogen:ferredoxin oxidoreductase (EC 1.12.7.2), no gene assigned.
- Hydrogen [cytosol] + 2 proton [cytosol] + Ubiquinone-8 [cytosol] -> 2 proton [periplasm] + Ubiquinol-8 [cytosol]. hydrogenase (ubiquinone-8: 2 protons), periplasmatic, no gene assigned.
- 4.5 proton [cytosol] + Nicotinamide adenine dinucleotide - reduced [cytosol] + Ubiquinone-8 [cytosol] -> 3.5 proton [periplasm] + Nicotinamide adenine dinucleotide [cytosol] + Ubiquinol-8 [cytosol]. NADH dehydrogenase (ubiquinone-8 & 3.5 protons), periplasmatic, no gene assigned.